One subsystem of reduced_model_S4 (LewisLabUCSD/iCHO3K), a genome-scale metabolic model of an organism or community that the file does not name: 33 reactions and 38 genes.

reaction | equation | compartment | EC | gene rule | PMID
3-Hydroxy-L-tyrosine carboxy-lyase | H+ + 3,4-dihydroxy-l-phenylalanine; L-Dopa => co2 + dopaminium(1+) | cytosol | 4.1.1.28 | Ddc | -
4-(2-Aminoethyl)-1,2-benzenediol:oxygen oxidoreductase(deaminating)(flavin-containing) | h2o + o2 + dopaminium(1+) => ammonium + hydrogen peroxide + 3,4-dihydroxyphenylacetaldehyde | cytosol | 1.4.3.21, 1.4.3.4, 1.4.9.2 | Aoc3 or LOC100771382 or Aoc2 or Maob or LOC100760815 | -
3,4-Dihydroxyphenylacetaldehyde:NAD+ oxidoreductase | h2o + NAD+ + 3,4-dihydroxyphenylacetaldehyde => 2 H+ + NADH + 3-4-dihydroxyphenylacetate | cytosol | - | Aldh1a3 or Aldh3b2 or LOC100756470 or LOC100757371 or LOC100755596 | -
3,4-Dihydroxyphenylacetate:amet O-methyltransferase | s-adenosyl-l-methionine + 3-4-dihydroxyphenylacetate => H+ + s-adenosyl-l-homocysteine + homovanillate | cytosol | 2.1.1.6 | Comt | -
3-Methoxy-4-hydroxyphenylacetaldehyde:NAD+ oxidoreductase | h2o + NAD+ + 3-methoxy-4-hydroxyphenylacetaldehyde <=> 2 H+ + NADH + homovanillate | cytosol | 1.2.1.5 | Aldh1a3 or Aldh3b2 or LOC100756470 or LOC100757371 or LOC100755596 | -
dopamine beta-monooxygenase | H+ + o2 + dopaminium(1+) + l-ascorbate => h2o + norepinephrine + dehydroascorbate | cytosol | 1.14.17.1 | Moxd1 or Dbh | -
noradrenaline N-methyltransferase | s-adenosyl-l-methionine + norepinephrine => H+ + s-adenosyl-l-homocysteine + adrenaline | cytosol | 2.1.1.28 | Pnmt | -
4-[(1R)-1-Hydroxy-2-(methylamino)ethyl]-1,2-benzenediol:oxygen oxidoreductase(deaminating)(flavin-containing) | h2o + o2 + adrenaline => hydrogen peroxide + methylamine + 3,4-dihydroxymandelaldehyde | cytosol | 1.4.3.4 | LOC100760815 or Maob | -
3,4-Dihydroxyphenylethyleneglycol:NAD+ oxidoreductase | H+ + NADH + 3,4-dihydroxymandelaldehyde <=> NAD+ + 3,4-dihydroxyphenylethyleneglycol | cytosol | 1.1.1.1 | LOC100760081 or LOC100767633 or Adh5 or LOC100759594 or LOC100767061 or Adh7 | -
3,4-Dihydroxymandelaldehyde:NADP+ oxidoreductase | h2o + NADP+ + 3,4-dihydroxymandelaldehyde <=> 2 H+ + NADPH + 3,4-dihydroxymandelate | cytosol | 1.2.1.5 | Aldh3b2 or LOC100755596 or LOC100756470 or LOC100757371 | -
Methylamine oxidase | h2o + o2 + methylamine => ammonium + hydrogen peroxide + formaldehyde | cytosol | 1.4.3.21, 1.4.3.6 | Aoc3 or LOC100763954 or Aoc2 or LOC100771382 | -
formaldehyde dehydrogenase | NAD+ + reduced glutathione + formaldehyde <=> H+ + NADH + s-formylglutathione | cytosol | 1.1.1.284, 1.2.1.1 | Adh5 | -
S-Formylglutathione hydralase | h2o + s-formylglutathione => H+ + reduced glutathione + formate | cytosol | - | Esd | -
RE1916 | reduced glutathione + l-dopaquinone <=> 5-s-glutathionyl-l-dopa | cytosol | - | LOC100750644 | -
RE2296 | reduced glutathione + dopamine o-quinone <=> 5-s-glutathionyl-dopamine | cytosol | - | LOC100750644 | -
S-Adenosyl-L-methionine:catechol O-methyltransferase | s-adenosyl-l-methionine + norepinephrine => H+ + s-adenosyl-l-homocysteine + l-normetanephrine | cytosol | 2.1.1.6 | Comt or Comtd1 | -
monoamine oxidase (L-Normetanephrine) | h2o + o2 + l-normetanephrine => ammonium + hydrogen peroxide + 3-methoxy-4-hydroxyphenylglycolaldehyde | cytosol | 1.4.3.4 | LOC100760815 or Maob | -
3-Methoxy-4-hydroxyphenylglycolaldehyde:NAD+ oxidoreductase | h2o + NAD+ + 3-methoxy-4-hydroxyphenylglycolaldehyde => 2 H+ + NADH + 3-methoxy-4-hydroxymandelate | cytosol | 1.2.1.5 | Aldh1a3 or Aldh3b2 or LOC100756470 or LOC100757371 or LOC100755596 | -
Dopamine:amet O-methyltransferase | s-adenosyl-l-methionine + dopaminium(1+) => H+ + s-adenosyl-l-homocysteine + 3-methoxytyramine | cytosol | 2.1.1.6 | Comt | -
3-Methoxytyramine:oxygen oxidoreductase (deaminating) | h2o + o2 + 3-methoxytyramine => ammonium + hydrogen peroxide + 3-methoxy-4-hydroxyphenylacetaldehyde | cytosol | 1.4.3.4 | LOC100760815 or Maob | -
RE3095 | hydrogen peroxide + dopaminium(1+) <=> 2 h2o + dopamine o-quinone | cytosol | - | Tpo or Prdx6 | -
Dopamine 4-O-Glucuronidation | udp-d-glucuronate + dopaminium(1+) => H+ + udp c9h11n2o12p2 + dopamine-4-o-glucuronide | cytosol | - | (Chpf and Chsy1) or Chsy3 or Csgalnact2 or Csgalnact1 | -
Dopamine 3-O-Glucuronidation | udp-d-glucuronate + dopaminium(1+) => H+ + udp c9h11n2o12p2 + dopamine-3-o-glucuronide | cytosol | - | (Chsy1 and Chpf) or (Chsy3 and Chpf) or Csgalnact1 or Csgalnact2 | -
Gamma-Glutamyltransferase | h2o + 5-s-glutathionyl-l-dopa <=> l-glutamate(1-) + 5-s-cysteinylglycine dopa | extracellular space | - | Ggt5 | -
5, 6-Dihydroxyindole:Oxygen Oxidoreductase | o2 + 2 5,6-Dihydroxyindole => 2 h2o + 2 indole-5,6-quinone | cytosol | - | LOC100752294 | -
L-Tyrosine:Oxygen Oxidoreductase (Deaminating) | h2o + o2 + l-tyrosine => ammonium + hydrogen peroxide + 3-(4-hydroxyphenyl)pyruvate | cytosol | 1.4.3.2 | Il4i1 | -
tyrosine transaminase | 2-oxoglutarate + l-tyrosine <=> l-glutamate(1-) + 3-(4-hydroxyphenyl)pyruvate | cytosol | 2.6.1.1, 2.6.1.5, 2.6.1.57 | Got1 or Tat | -
tyrosine transaminase, mitochondrial | 2-oxoglutarate + l-tyrosine <=> l-glutamate(1-) + 3-(4-hydroxyphenyl)pyruvate | mitochondrion | - | Tat or Got2 | -
Iodide:hydrogen-peroxide oxidoreductase 2 | 3-iodo-l-tyrosine + iodine c => H+ + iodide + 3,5-diiodo-l-tyrosine | cytosol | 1.11.1.8 | Tpo | -
Iodide:hydrogen-peroxide oxidoreductase 3 | hydrogen peroxide + 3-iodo-l-tyrosine + 3,5-diiodo-l-tyrosine => 2 h2o + 2-aminoacrylate + triiodothyronine | cytosol | 1.11.1.8 | Tpo | -
Iodide:hydrogen-peroxide oxidoreductase 4 | hydrogen peroxide + 2 3,5-diiodo-l-tyrosine => 2 h2o + 2-aminoacrylate + l-thyroxine | cytosol | 1.11.1.8 | Tpo | -
thyroid peroxidase | 2 H+ + hydrogen peroxide + 2 iodide => 2 h2o + iodine c | cytosol | 1.11.1.8 | Tpo | -
Iodide:hydrogen-peroxide oxidoreductase | l-tyrosine + iodine c => H+ + iodide + 3-iodo-l-tyrosine | cytosol | 1.11.1.8 | Tpo | -

Subsystem: TYROSINE METABOLISM